One subsystem of EMBL GEMs Arcobacter faecis AF1078, a genome-scale metabolic model of Arcobacter faecis AF1078: 11 reactions and 16 genes.
The model file names no subsystems; reactions are grouped by the subsystem or pathway that their identifiers have in BiGG, VMH, KEGG or MetaCyc, so a group may be only a fragment of its pathway.

1. Alanyl aminopeptidase (cys-gly), EC 3.4.13.18
   Cys-Gly + H2O → L-Cysteine + Glycine  (cytosol)
   Genes: WP_026805328.1 or WP_026805614.1

2. Cysteine synthase  Thiosulfate, EC 2.5.1.47, 2.5.1.49, 4.2.99.8
   O-Acetyl-L-serine + Reduced thioredoxin + Thiosulfate ⇌ Acetate + L-Cysteine + H+ + Sulfite + Oxidized thioredoxin  (cytosol)
   Genes: WP_026806554.1

3. Cysteine Desulfhydrase, EC 4.4.1.8
   L-Cysteine + H2O → Hydrogen sulfide + Ammonium + Pyruvate  (cytosol)
   Genes: WP_026806254.1

4. Cysteine synthase, EC 2.5.1.65
   O-Acetyl-L-serine + Hydrogen sulfide → Acetate + L-Cysteine + H+  (cytosol)
   Genes: WP_026806551.1 or WP_026806553.1 or WP_026806554.1 or WP_026806590.1 or WP_026806817.1

5. Cysteine synthase, EC 2.5.1.47, 2.5.1.65
   O-Acetyl-L-serine + Hydrogen sulfide → Acetate + L-Cysteine  (cytosol)
   Genes: WP_026806554.1

6. Sulfate adenyltransferase, EC 2.7.7.4
   ATP + GTP + H2O + Sulfate → Adenosine 5'-phosphosulfate + GDP + Phosphate + Diphosphate  (cytosol)
   Genes: WP_026806437.1 or (WP_026806557.1 and WP_026806558.1) or (WP_026806557.1 and WP_026806831.1)

7. Adenylyl-sulfate kinase, EC 2.7.1.25
   Adenosine 5'-phosphosulfate + ATP → ADP + H+ + 3'-Phosphoadenylyl sulfate  (cytosol)
   Genes: WP_026806496.1

8. Phosphoadenylyl-sulfate reductase (thioredoxin), EC 1.8.4.8
   3'-Phosphoadenylyl sulfate + Reduced thioredoxin → 2 H+ + Adenosine 3',5'-bisphosphate + Sulfite + Oxidized thioredoxin  (cytosol)
   Genes: WP_026805569.1

9. 3',5'-bisphosphate nucleotidase, EC 3.1.3.7
   H2O + Adenosine 3',5'-bisphosphate → AMP + Phosphate  (cytosol)

10. S-sulfo-L-cysteine sulfite lyase
   2 Reduced glutathione + S-Sulfo-L-cysteine → L-Cysteine + Oxidized glutathione + H+ + Sulfite  (cytosol)

11. Serine O-acetyltransferase, EC 2.3.1.30
   Acetyl-CoA + L-Serine ⇌ O-Acetyl-L-serine + CoA  (cytosol)
   Genes: WP_051487651.1 or WP_081754552.1

Subsystem: Cysteine Metabolism